A KEGG organism pathway
Organism: Orientia tsutsugamushi Ikeda (Prokaryotes > Bacteria > Alphaproteobacteria > Orientia)
Projected from a reference pathway through KEGG orthologs, so not all of it need apply to this organism.

[Reactions]
  L-Leucine <=> 4-Methyl-2-oxopentanoate. L-Leucine + 2-Oxoglutarate <=> 4-Methyl-2-oxopentanoate + L-Glutamate (R01090, EC 2.6.1.42). Catalysed by branched-chain amino acid aminotransferase: ilvE (OTT_0082).
  Enzyme N6-(dihydrolipoyl)lysine => Enzyme N6-(lipoyl)lysine. Enzyme N6-(dihydrolipoyl)lysine + NAD+ <=> Enzyme N6-(lipoyl)lysine + NADH + H+ (R07618, EC 1.8.1.4). Catalysed by dihydrolipoyl dehydrogenase: pdhD (OTT_1546).
  L-Valine <=> 3-Methyl-2-oxobutanoic acid. L-Valine + 2-Oxoglutarate <=> 3-Methyl-2-oxobutanoic acid + L-Glutamate (R01214, EC 2.6.1.42). Catalysed by branched-chain amino acid aminotransferase: ilvE.
  L-Isoleucine <=> (S)-3-Methyl-2-oxopentanoic acid. L-Isoleucine + 2-Oxoglutarate <=> (S)-3-Methyl-2-oxopentanoic acid + L-Glutamate (R02199, EC 2.6.1.42). Catalysed by branched-chain amino acid aminotransferase: ilvE.

Name of this pathway: Valine, leucine and isoleucine degradation - Orientia tsutsugamushi Ikeda
KEGG pathway ott00280
Class: Metabolism > Amino acid metabolism
